A KEGG organism pathway
Organism: Bradyrhizobium sp. NDS-1 (Prokaryotes > Bacteria > Alphaproteobacteria > Bradyrhizobium)
The steps and any description are KEGG's general ones. This genome's genes are matched to them by orthology.
Only part of this genome's gene assignments is listed here. (part 2 of 4)

Reaction sequence 14 (genes listed for only part of it):
5. UDP-N-acetyl-alpha-D-glucosamine <=> UDP-N-acetyl-3-(1-carboxyvinyl)-D-glucosamine. Phosphoenolpyruvate + UDP-N-acetyl-alpha-D-glucosamine <=> UDP-N-acetyl-3-(1-carboxyvinyl)-D-glucosamine + Orthophosphate (R00660, EC 2.5.1.7). Catalysed by UDP-N-acetylglucosamine 1-carboxyvinyltransferase: murA (RX330_00040).
6. UDP-N-acetyl-3-(1-carboxyvinyl)-D-glucosamine <=> UDP-N-acetylmuramate. Reaction R03191 or R03192.

Reaction sequence 15 (genes listed for only part of it):
1. D-Fructose 6-phosphate + D-Glyceraldehyde 3-phosphate <=> D-Erythrose 4-phosphate + D-Xylulose 5-phosphate (R01067, EC 2.2.1.1). Catalysed by transketolase: tkt (RX330_28645).
2. D-Erythrose 4-phosphate + D-Fructose 6-phosphate <=> Sedoheptulose 7-phosphate + D-Glyceraldehyde 3-phosphate. Reaction R08575.
3. Sedoheptulose 7-phosphate + D-Glyceraldehyde 3-phosphate <=> D-Ribose 5-phosphate + D-Xylulose 5-phosphate (R01641, EC 2.2.1.1). Catalysed by transketolase: tkt.
4. D-Xylulose 5-phosphate <=> D-Ribulose 5-phosphate. Reaction R01529.
5. D-Ribulose 5-phosphate <=> D-Ribose 5-phosphate. D-Ribose 5-phosphate <=> D-Ribulose 5-phosphate (R01056, EC 5.3.1.6). Catalysed by ribose 5-phosphate isomerase A: rpiA (RX330_23515); ribose 5-phosphate isomerase B: rpiB (RX330_22155).

Reaction sequence 16:
1. alpha-D-Glucose <=> alpha-D-Glucose 6-phosphate. ATP + alpha-D-Glucose <=> ADP + alpha-D-Glucose 6-phosphate (R01786, EC 2.7.1.2). Catalysed by glucokinase: glk (RX330_19495).
2. alpha-D-Glucose 6-phosphate <=> D-Glucose 1-phosphate. D-Glucose 1-phosphate <=> alpha-D-Glucose 6-phosphate (R00959, EC 5.4.2.2). Catalysed by phosphoglucomutase: pgm (RX330_08880).
3. D-Glucose 1-phosphate <=> UDP-glucose. UTP + D-Glucose 1-phosphate <=> Diphosphate + UDP-glucose (R00289, EC 2.7.7.9). Catalysed by UTP--glucose-1-phosphate uridylyltransferase: galU (RX330_32010).

Reaction sequence 17 (genes listed for only part of it):
1. 3-Methyl-2-oxobutanoic acid + Acetyl-CoA <=> alpha-Isopropylmalate. alpha-Isopropylmalate + CoA <=> Acetyl-CoA + 3-Methyl-2-oxobutanoic acid + H2O (R01213, EC 2.3.3.13). Catalysed by 2-isopropylmalate synthase: cimA (RX330_23355).
2. alpha-Isopropylmalate => (2R,3S)-3-Isopropylmalate. alpha-Isopropylmalate <=> 2-Isopropylmaleate + H2O (R03968, EC 4.2.1.33). Catalysed by 3-isopropylmalate/(R)-2-methylmalate dehydratase large subunit: leuC (RX330_01740); 3-isopropylmalate/(R)-2-methylmalate dehydratase small subunit: leuD (RX330_01705). Then: (2R,3S)-3-Isopropylmalate <=> 2-Isopropylmaleate + H2O (R04001, EC 4.2.1.33). Catalysed by 3-isopropylmalate/(R)-2-methylmalate dehydratase large subunit: leuC; 3-isopropylmalate/(R)-2-methylmalate dehydratase small subunit: leuD.
3. (2R,3S)-3-Isopropylmalate <=> 4-Methyl-2-oxopentanoate. Reaction R04426 then R01652.

Reaction sequence 18:
1. Phosphatidylethanolamine <=> Phosphatidyl-N-methylethanolamine. S-Adenosyl-L-methionine + Phosphatidylethanolamine <=> S-Adenosyl-L-homocysteine + Phosphatidyl-N-methylethanolamine (R02056, EC 2.1.1.17). Catalysed by phosphatidylethanolamine/phosphatidyl-N-methylethanolamine N-methyltransferase: RX330_06950.
2. Phosphatidyl-N-methylethanolamine <=> Phosphatidyl-N-dimethylethanolamine. S-Adenosyl-L-methionine + Phosphatidyl-N-methylethanolamine <=> S-Adenosyl-L-homocysteine + Phosphatidyl-N-dimethylethanolamine (R03424, EC 2.1.1.71). Catalysed by phosphatidylethanolamine/phosphatidyl-N-methylethanolamine N-methyltransferase: RX330_06950.
3. Phosphatidyl-N-dimethylethanolamine <=> Phosphatidylcholine. S-Adenosyl-L-methionine + Phosphatidyl-N-dimethylethanolamine <=> S-Adenosyl-L-homocysteine + Phosphatidylcholine (R01320, EC 2.1.1.71). Catalysed by phosphatidylethanolamine/phosphatidyl-N-methylethanolamine N-methyltransferase: RX330_06950.

Reaction sequence 19:
1. Carbamoyl phosphate + L-Ornithine <=> L-Citrulline. Carbamoyl phosphate + L-Ornithine <=> Orthophosphate + L-Citrulline (R01398, EC 2.1.3.3). Catalysed by ornithine carbamoyltransferase: argF (RX330_34445).
2. L-Citrulline + L-Aspartate <=> N-(L-Arginino)succinate. ATP + L-Citrulline + L-Aspartate <=> AMP + Diphosphate + N-(L-Arginino)succinate (R01954, EC 6.3.4.5). Catalysed by argininosuccinate synthase: argG (RX330_01550).
3. N-(L-Arginino)succinate <=> L-Arginine + Fumarate. N-(L-Arginino)succinate <=> Fumarate + L-Arginine (R01086, EC 4.3.2.1). Catalysed by argininosuccinate lyase: argH (RX330_04365).

Reaction sequence 20 (genes listed for only part of it):
1. IMP <=> N6-(1,2-Dicarboxyethyl)-AMP. Reaction R01135.
2. N6-(1,2-Dicarboxyethyl)-AMP <=> AMP. N6-(1,2-Dicarboxyethyl)-AMP <=> Fumarate + AMP (R01083, EC 4.3.2.2). Catalysed by adenylosuccinate lyase: purB.
3. AMP => ADP. Reaction R00127 or R00333.
4. ADP <=> ATP. ATP + NDP <=> ADP + Nucleoside triphosphate (R00331, EC 2.7.4.6). Catalysed by nucleoside-diphosphate kinase: ndk (RX330_21855).

Reaction sequence 21 (genes listed for only part of it):
1. Sulfate <=> Adenylyl sulfate. ATP + Sulfate <=> Diphosphate + Adenylyl sulfate (R00529, EC 2.7.7.4). Catalysed by bifunctional enzyme CysN/CysC: cysC (RX330_01260), cysC (RX330_32130); sulfate adenylyltransferase subunit 2: cysD (RX330_01265), cysD (RX330_32125).
2. Adenylyl sulfate <=> 3'-Phosphoadenylyl sulfate. ATP + Adenylyl sulfate <=> ADP + 3'-Phosphoadenylyl sulfate (R00509, EC 2.7.1.25). Catalysed by bifunctional enzyme CysN/CysC: cysC.
3. 3'-Phosphoadenylyl sulfate <=> Sulfite. Reaction R02021.
4. Sulfite <=> Hydrogen sulfide. Reaction R00858 or R00859.

Reaction sequence 22 (genes listed for only part of it):
1. D-Glucose 1-phosphate <=> dTDP-glucose. Reaction R02328.
2. dTDP-glucose <=> dTDP-4-oxo-6-deoxy-D-glucose. dTDP-glucose <=> dTDP-4-oxo-6-deoxy-D-glucose + H2O (R06513, EC 4.2.1.46). Catalysed by dTDP-glucose 4,6-dehydratase: rfbB (RX330_23835).
3. dTDP-4-oxo-6-deoxy-D-glucose <=> dTDP-4-dehydro-beta-L-rhamnose. Reaction R06514.
4. dTDP-4-dehydro-beta-L-rhamnose <=> dTDP-L-rhamnose. dTDP-L-rhamnose + NADP+ <=> dTDP-4-dehydro-beta-L-rhamnose + NADPH + H+ (R02777, EC 1.1.1.133). Catalysed by dTDP-4-dehydrorhamnose reductase: rfbD (RX330_23830).

Reaction sequence 23:
1. L-Proline <=> (S)-1-Pyrroline-5-carboxylate. L-Proline + Quinone <=> (S)-1-Pyrroline-5-carboxylate + Hydroquinone (R01253, EC 1.5.5.2). Catalysed by RHH-type transcriptional regulator, proline utilization regulon repressor / proline dehydrogenase / delta 1-pyrroline-5-carboxylate dehydrogenase: putA (RX330_06625).
2. (S)-1-Pyrroline-5-carboxylate <=> L-Glutamate 5-semialdehyde. L-Glutamate 5-semialdehyde <=> (S)-1-Pyrroline-5-carboxylate + H2O (R03314). Non-enzymatic.
3. L-Glutamate 5-semialdehyde <=> L-Glutamate. L-Glutamate 5-semialdehyde + NADP+ + H2O <=> L-Glutamate + NADPH + H+ (R13148, EC 1.2.1.88). Catalysed by RHH-type transcriptional regulator, proline utilization regulon repressor / proline dehydrogenase / delta 1-pyrroline-5-carboxylate dehydrogenase: putA.

Reaction sequence 24 (genes listed for only part of it):
1. D-Fructose 6-phosphate <=> D-Mannose 6-phosphate. D-Mannose 6-phosphate <=> D-Fructose 6-phosphate (R00772, EC 5.3.1.8). Catalysed by mannose-1-phosphate guanylyltransferase / mannose-6-phosphate isomerase: RX330_13435.
2. D-Mannose 6-phosphate <=> D-Mannose 1-phosphate. Reaction R01818.
3. D-Mannose 1-phosphate <=> GDP-mannose. GTP + D-Mannose 1-phosphate <=> Diphosphate + GDP-mannose (R00885, EC 2.7.7.13). Catalysed by mannose-1-phosphate guanylyltransferase / mannose-6-phosphate isomerase: RX330_13435.

Reaction sequence 25 (genes listed for only part of it):
1. CO2 + D-Ribulose 1,5-bisphosphate <=> 3-Phospho-D-glycerate. D-Ribulose 1,5-bisphosphate + CO2 + H2O <=> 2 3-Phospho-D-glycerate (R00024, EC 4.1.1.39). Catalysed by ribulose-bisphosphate carboxylase small chain: RX330_28630.
2. 3-Phospho-D-glycerate <=> 3-Phospho-D-glyceroyl phosphate. Reaction R01512.
3. 3-Phospho-D-glyceroyl phosphate <=> D-Glyceraldehyde 3-phosphate. Reaction R01061 (gap), as in step 5 of reaction sequence 7.
4. D-Glyceraldehyde 3-phosphate <=> Glycerone phosphate. Reaction R01015 (tpiA), as in step 6 of reaction sequence 7.
5. D-Glyceraldehyde 3-phosphate + Glycerone phosphate <=> D-Fructose 1,6-bisphosphate. Reaction R01068 (fba), as in step 7 of reaction sequence 7.
6. D-Fructose 1,6-bisphosphate <=> D-Fructose 6-phosphate. Reaction R00762 (glpX), as in step 8 of reaction sequence 7.
7. D-Fructose 6-phosphate + D-Glyceraldehyde 3-phosphate <=> D-Erythrose 4-phosphate + D-Xylulose 5-phosphate. Reaction R01067 (tkt), as in step 1 of reaction sequence 15.
8. D-Erythrose 4-phosphate + Glycerone phosphate <=> Sedoheptulose 1,7-bisphosphate. Sedoheptulose 1,7-bisphosphate <=> Glycerone phosphate + D-Erythrose 4-phosphate (R01829, EC 4.1.2.13). Catalysed by fructose-bisphosphate aldolase, class II: fba.
9. From the product of step 7: D-Erythrose 4-phosphate + D-Fructose 6-phosphate <=> Sedoheptulose 7-phosphate + D-Glyceraldehyde 3-phosphate. Reaction R08575.
10. From the product of step 8: Sedoheptulose 1,7-bisphosphate <=> Sedoheptulose 7-phosphate. Sedoheptulose 1,7-bisphosphate + H2O <=> Sedoheptulose 7-phosphate + Orthophosphate (R01845, EC 3.1.3.11, 3.1.3.37). Catalysed by fructose-1,6-bisphosphatase II / sedoheptulose-1,7-bisphosphatase: glpX.
11. Sedoheptulose 7-phosphate + D-Glyceraldehyde 3-phosphate <=> D-Ribose 5-phosphate + D-Xylulose 5-phosphate. Reaction R01641 (tkt), as in step 3 of reaction sequence 15.
12. D-Ribose 5-phosphate <=> D-Ribulose 5-phosphate. Reaction R01056 (rpiA, rpiB), as in step 5 of reaction sequence 15.
13. From the product of step 11: D-Xylulose 5-phosphate <=> D-Ribulose 5-phosphate. Reaction R01529.
14. D-Ribulose 5-phosphate <=> D-Ribulose 1,5-bisphosphate. Reaction R01523.

Reaction sequence 26 (genes listed for only part of it):
1. L-Glutamate <=> L-Glutamyl-tRNA(Glu). tRNA(Glu) + L-Glutamate + ATP <=> L-Glutamyl-tRNA(Glu) + Diphosphate + AMP (R05578, EC 6.1.1.17). Catalysed by glutamyl-tRNA synthetase: gltX (RX330_18455).
2. L-Glutamyl-tRNA(Glu) <=> (S)-4-Amino-5-oxopentanoate. Reaction R04109.
3. (S)-4-Amino-5-oxopentanoate <=> 5-Aminolevulinate. Reaction R02272.
4. 5-Aminolevulinate <=> Porphobilinogen. 2 5-Aminolevulinate <=> Porphobilinogen + 2 H2O (R00036, EC 4.2.1.24). Catalysed by porphobilinogen synthase: hemB (RX330_17595).
5. Porphobilinogen <=> Hydroxymethylbilane. 4 Porphobilinogen + H2O <=> Hydroxymethylbilane + 4 Ammonia (R00084, EC 2.5.1.61). Catalysed by hydroxymethylbilane synthase: hemC (RX330_08920).
6. Hydroxymethylbilane <=> Uroporphyrinogen III. Reaction R03165.
7. Uroporphyrinogen III <=> Coproporphyrinogen III. Uroporphyrinogen III <=> Coproporphyrinogen III + 4 CO2 (R03197, EC 4.1.1.37). Catalysed by uroporphyrinogen decarboxylase: hemE (RX330_08925).
8. Coproporphyrinogen III <=> Protoporphyrinogen IX. Coproporphyrinogen III + Oxygen <=> Protoporphyrinogen IX + 2 CO2 + 2 H2O (R03220, EC 1.3.3.3). Catalysed by coproporphyrinogen III oxidase: hemF (RX330_09330). Alternatively: Coproporphyrinogen III + 2 S-Adenosyl-L-methionine <=> Protoporphyrinogen IX + 2 CO2 + 2 L-Methionine + 2 5'-Deoxyadenosine (R06895, EC 1.3.98.3). Catalysed by oxygen-independent coproporphyrinogen III oxidase: hemN (RX330_31240).
9. Protoporphyrinogen IX <=> Protoporphyrin. Protoporphyrinogen IX + 3 Acceptor <=> Protoporphyrin + 3 Reduced acceptor (R12605, EC 1.3.99.-). Catalysed by protoporphyrinogen IX oxidase: hemJ (RX330_01005).
10. Protoporphyrin <=> Heme. Protoporphyrin + Fe2+ <=> Heme + 2 H+ (R00310, EC 4.98.1.1). Catalysed by protoporphyrin/coproporphyrin ferrochelatase: hemH (RX330_04850).

Reaction sequence 27 (genes listed for only part of it):
1. Uroporphyrinogen III <=> Precorrin 2. 2 S-Adenosyl-L-methionine + Uroporphyrinogen III <=> 2 S-Adenosyl-L-homocysteine + Precorrin 2 (R03194, EC 2.1.1.107). Catalysed by uroporphyrin-III C-methyltransferase / precorrin-2 dehydrogenase / sirohydrochlorin ferrochelatase: cysG (RX330_32120); uroporphyrin-III C-methyltransferase: cobA (RX330_24955).
2. Precorrin 2 <=> Precorrin 3A. S-Adenosyl-L-methionine + Precorrin 2 <=> S-Adenosyl-L-homocysteine + Precorrin 3A + H+ (R03948, EC 2.1.1.130). Catalysed by precorrin-2/cobalt-factor-2 C20-methyltransferase: RX330_24990.
3. Precorrin 3A <=> Precorrin 3B. Precorrin 3A + Oxygen + NADH + H+ <=> Precorrin 3B + NAD+ + H2O (R05217, EC 1.14.13.83). Catalysed by precorrin-3B synthase: cobG (RX330_25000).
4. Precorrin 3B <=> Precorrin 4. S-Adenosyl-L-methionine + Precorrin 3B <=> S-Adenosyl-L-homocysteine + Precorrin 4 (R05180, EC 2.1.1.131). Catalysed by precorrin-3B C17-methyltransferase / cobalt-factor III methyltransferase: cobJ (RX330_24985).
5. Precorrin 4 <=> Precorrin 5. S-Adenosyl-L-methionine + Precorrin 4 <=> S-Adenosyl-L-homocysteine + Precorrin 5 (R05181, EC 2.1.1.133). Catalysed by precorrin-4/cobalt-precorrin-4 C11-methyltransferase: cobM (RX330_24965).
6. Precorrin 5 <=> Precorrin 6X. Precorrin 6X + Acetate + S-Adenosyl-L-homocysteine <=> Precorrin 5 + S-Adenosyl-L-methionine + H2O (R05219, EC 2.1.1.152). Catalysed by precorrin-6A synthase: cobF (RX330_24945).
7. Precorrin 6X <=> Precorrin 6Y. Reaction R05150.
8. Precorrin 6Y <=> Precorrin 8X. 2 S-Adenosyl-L-methionine + Precorrin 6Y <=> 2 S-Adenosyl-L-homocysteine + Precorrin 8X + CO2 (R05149, EC 2.1.1.132). Catalysed by precorrin-6B C5,15-methyltransferase / cobalt-precorrin-6B C5,C15-methyltransferase: cbiT (RX330_24975).
9. Precorrin 8X <=> Hydrogenobyrinate. Reaction R05177.
10. Hydrogenobyrinate <=> Hydrogenobyrinate a,c diamide. Reaction R05224.
11. Hydrogenobyrinate a,c diamide <=> Cob(II)yrinate a,c diamide. Hydrogenobyrinate a,c diamide + Cobalt ion + ATP + H2O <=> Cob(II)yrinate a,c diamide + Orthophosphate + ADP + H+ (R05227, EC 6.6.1.2). Catalysed by cobaltochelatase CobT: cobT (RX330_03155).

Reaction sequence 28 (genes listed for only part of it):
1. Malonyl-[acyl-carrier protein] <=> Malonyl-[acp] methyl ester. Reaction R09543.
2. Malonyl-[acp] methyl ester <=> 3-Ketoglutaryl-[acp] methyl ester. Malonyl-[acp] methyl ester + Malonyl-[acyl-carrier protein] <=> 3-Ketoglutaryl-[acp] methyl ester + CO2 + Acyl-carrier protein (R10115, EC 2.3.1.179, 2.3.1.41). Catalysed by 3-oxoacyl-[acyl-carrier-protein] synthase I: fabB; 3-oxoacyl-[acyl-carrier-protein] synthase II: RX330_23275.
3. 3-Ketoglutaryl-[acp] methyl ester <=> 3-Hydroxyglutaryl-[acp] methyl ester. Reaction R10116.
4. 3-Hydroxyglutaryl-[acp] methyl ester <=> Enoylglutaryl-[acp] methyl ester. 3-Hydroxyglutaryl-[acp] methyl ester <=> Enoylglutaryl-[acp] methyl ester + H2O (R10117, EC 4.2.1.59). Catalysed by 3-hydroxyacyl-[acyl-carrier-protein] dehydratase: RX330_23265.
5. Enoylglutaryl-[acp] methyl ester <=> Glutaryl-[acp] methyl ester. Enoylglutaryl-[acp] methyl ester + NADPH + H+ <=> Glutaryl-[acp] methyl ester + NADP+ (R10118, EC 1.3.1.10). Catalysed by enoyl-[acyl-carrier protein] reductase I: fabI.
6. Glutaryl-[acp] methyl ester <=> 3-Ketopimeloyl-[acp] methyl ester. Glutaryl-[acp] methyl ester + Malonyl-[acyl-carrier protein] <=> 3-Ketopimeloyl-[acp] methyl ester + CO2 + Acyl-carrier protein (R10119, EC 2.3.1.179, 2.3.1.41). Catalysed by 3-oxoacyl-[acyl-carrier-protein] synthase I: fabB; 3-oxoacyl-[acyl-carrier-protein] synthase II: RX330_23275.
7. 3-Ketopimeloyl-[acp] methyl ester <=> 3-Hydroxypimeloyl-[acp] methyl ester. Reaction R10120.
8. 3-Hydroxypimeloyl-[acp] methyl ester <=> Enoylpimeloyl-[acp] methyl ester. 3-Hydroxypimeloyl-[acp] methyl ester <=> Enoylpimeloyl-[acp] methyl ester + H2O (R10121, EC 4.2.1.59). Catalysed by 3-hydroxyacyl-[acyl-carrier-protein] dehydratase: RX330_23265.
9. Enoylpimeloyl-[acp] methyl ester <=> Pimeloyl-[acyl-carrier protein] methyl ester. Enoylpimeloyl-[acp] methyl ester + NADPH + H+ <=> Pimeloyl-[acyl-carrier protein] methyl ester + NADP+ (R10122, EC 1.3.1.10). Catalysed by enoyl-[acyl-carrier protein] reductase I: fabI.
10. Pimeloyl-[acyl-carrier protein] methyl ester <=> Pimeloyl-[acyl-carrier protein]. Reaction R09725.

Reaction sequence 29 (genes listed for only part of it):
1. D-Glyceraldehyde 3-phosphate + Pyruvate <=> 1-Deoxy-D-xylulose 5-phosphate. Reaction R05636.
2. 1-Deoxy-D-xylulose 5-phosphate <=> 2-C-Methyl-D-erythritol 4-phosphate. 2-C-Methyl-D-erythritol 4-phosphate + NADP+ <=> 1-Deoxy-D-xylulose 5-phosphate + NADPH + H+ (R05688, EC 1.1.1.267). Catalysed by 1-deoxy-D-xylulose-5-phosphate reductoisomerase: dxr (RX330_18365).
3. 2-C-Methyl-D-erythritol 4-phosphate <=> 4-(Cytidine 5'-diphospho)-2-C-methyl-D-erythritol. 2-C-Methyl-D-erythritol 4-phosphate + CTP <=> 4-(Cytidine 5'-diphospho)-2-C-methyl-D-erythritol + Diphosphate (R05633, EC 2.7.7.60). Catalysed by 2-C-methyl-D-erythritol 4-phosphate cytidylyltransferase / 2-C-methyl-D-erythritol 2,4-cyclodiphosphate synthase: RX330_20010.
4. 4-(Cytidine 5'-diphospho)-2-C-methyl-D-erythritol <=> 2-Phospho-4-(cytidine 5'-diphospho)-2-C-methyl-D-erythritol. Reaction R05634.
5. 2-Phospho-4-(cytidine 5'-diphospho)-2-C-methyl-D-erythritol <=> 2-C-Methyl-D-erythritol 2,4-cyclodiphosphate. 2-Phospho-4-(cytidine 5'-diphospho)-2-C-methyl-D-erythritol <=> 2-C-Methyl-D-erythritol 2,4-cyclodiphosphate + CMP (R05637, EC 4.6.1.12). Catalysed by 2-C-methyl-D-erythritol 4-phosphate cytidylyltransferase / 2-C-methyl-D-erythritol 2,4-cyclodiphosphate synthase: RX330_20010.
6. 2-C-Methyl-D-erythritol 2,4-cyclodiphosphate <=> 1-Hydroxy-2-methyl-2-butenyl 4-diphosphate. 2-C-Methyl-D-erythritol 2,4-cyclodiphosphate + 2 Reduced ferredoxin <=> 1-Hydroxy-2-methyl-2-butenyl 4-diphosphate + H2O + 2 Oxidized ferredoxin (R08689, EC 1.17.7.1). Catalysed by (E)-4-hydroxy-3-methylbut-2-enyl-diphosphate synthase: ispG (RX330_35280). Alternatively: 1-Hydroxy-2-methyl-2-butenyl 4-diphosphate + H2O + Oxidized flavodoxin <=> 2-C-Methyl-D-erythritol 2,4-cyclodiphosphate + Reduced flavodoxin (R10859, EC 1.17.7.3). Catalysed by (E)-4-hydroxy-3-methylbut-2-enyl-diphosphate synthase: ispG.
7. 1-Hydroxy-2-methyl-2-butenyl 4-diphosphate <=> Isopentenyl diphosphate. Reaction R05884.
8. Isopentenyl diphosphate <=> Dimethylallyl diphosphate. Reaction R01123.

Reaction sequence 30 (genes listed for only part of it):
1. L-Glutamyl-tRNA(Glu) <=> (S)-4-Amino-5-oxopentanoate. Reaction R04109.
2. (S)-4-Amino-5-oxopentanoate <=> 5-Aminolevulinate. Reaction R02272.
3. 5-Aminolevulinate <=> Porphobilinogen. Reaction R00036 (hemB), as in step 4 of reaction sequence 26.
4. Porphobilinogen <=> Hydroxymethylbilane. Reaction R00084 (hemC), as in step 5 of reaction sequence 26.
5. Hydroxymethylbilane <=> Uroporphyrinogen III. Reaction R03165.
6. Uroporphyrinogen III <=> Precorrin 2. Reaction R03194 (cysG, cobA), as in step 1 of reaction sequence 27.
7. Precorrin 2 <=> Sirohydrochlorin. Precorrin 2 + NAD+ <=> Sirohydrochlorin + NADH + H+ (R03947, EC 1.3.1.76). Catalysed by uroporphyrin-III C-methyltransferase / precorrin-2 dehydrogenase / sirohydrochlorin ferrochelatase: cysG.
8. Sirohydrochlorin <=> Siroheme. Siroheme + 2 H+ <=> Fe2+ + Sirohydrochlorin (R02864, EC 4.99.1.4). Catalysed by uroporphyrin-III C-methyltransferase / precorrin-2 dehydrogenase / sirohydrochlorin ferrochelatase: cysG.

Reaction sequence 31 (genes listed for only part of it):
1. ADP <=> dADP. Reaction R02017.
2. dADP <=> dATP. ATP + dADP <=> ADP + dATP (R01137, EC 2.7.4.6). Catalysed by nucleoside-diphosphate kinase: ndk.
3. New starting compound: GDP <=> dGDP. Reaction R02019.
4. dGDP <=> dGTP. ATP + dGDP <=> ADP + dGTP (R01857, EC 2.7.4.6). Catalysed by nucleoside-diphosphate kinase: ndk.
5. New starting compound: CDP <=> dCDP. Reaction R02024.
6. dCDP <=> dCTP. ATP + dCDP <=> ADP + dCTP (R02326, EC 2.7.4.6). Catalysed by nucleoside-diphosphate kinase: ndk.
7. New starting compound: UDP <=> dUDP. Reaction R02018.
8. dUDP <=> dUTP. ATP + dUDP <=> ADP + dUTP (R02331, EC 2.7.4.6). Catalysed by nucleoside-diphosphate kinase: ndk.

Reaction sequence 32 (genes listed for only part of it):
1. L-Tyrosine <=> 3-(4-Hydroxyphenyl)pyruvate. L-Tyrosine + 2-Oxoglutarate <=> 3-(4-Hydroxyphenyl)pyruvate + L-Glutamate (R00734, EC 2.6.1.9). Catalysed by histidinol-phosphate aminotransferase: hisC.
2. 3-(4-Hydroxyphenyl)pyruvate <=> Homogentisate. Reaction R02521.
3. Homogentisate <=> 4-Maleylacetoacetate. Homogentisate + Oxygen <=> 4-Maleylacetoacetate (R02519, EC 1.13.11.5). Catalysed by homogentisate 1,2-dioxygenase: hmgA (RX330_02440).
4. 4-Maleylacetoacetate <=> 4-Fumarylacetoacetate (R03181, EC 5.2.1.2). Catalysed by maleylacetoacetate isomerase: maiA (RX330_03505).
5. 4-Fumarylacetoacetate <=> Acetoacetate + Fumarate. Acetoacetate + Fumarate <=> 4-Fumarylacetoacetate + H2O (R01364, EC 3.7.1.2). Catalysed by fumarylacetoacetase: fahA (RX330_02445).

Reaction sequence 33 (genes listed for only part of it):
1. GTP <=> (8S)-3',8-Cyclo-7,8-dihydroguanosine 5'-triphosphate. GTP + S-Adenosyl-L-methionine + Reduced acceptor <=> (8S)-3',8-Cyclo-7,8-dihydroguanosine 5'-triphosphate + 5'-Deoxyadenosine + L-Methionine + Acceptor (R09394, EC 4.1.99.22). Catalysed by GTP 3',8-cyclase: moaA (RX330_23525).
2. (8S)-3',8-Cyclo-7,8-dihydroguanosine 5'-triphosphate <=> Precursor Z. (8S)-3',8-Cyclo-7,8-dihydroguanosine 5'-triphosphate + H2O <=> Precursor Z + Diphosphate (R11372, EC 4.6.1.17). Catalysed by cyclic pyranopterin monophosphate synthase: moaC (RX330_18550).
3. Precursor Z <=> Molybdopterin. Precursor Z + 2 Thiocarboxy-[sulfur-carrier protein] <=> Molybdopterin + 2 Sulfur-carrier protein (R09395, EC 2.8.1.12). Catalysed by molybdopterin synthase catalytic subunit: RX330_05745.
4. Molybdopterin <=> Adenylated molybdopterin. ATP + Molybdopterin <=> Diphosphate + Adenylated molybdopterin (R09726, EC 2.7.7.75). Catalysed by molybdopterin adenylyltransferase: moaB (RX330_09485).
5. Adenylated molybdopterin <=> Molybdoenzyme molybdenum cofactor. Reaction R09735.

Reaction sequence 34 (genes listed for only part of it):
1. UDP <=> dUDP. Reaction R02018.
2. dUDP <=> dUTP. Reaction R02331 (ndk), as in step 8 of reaction sequence 31.
3. dUTP <=> dUMP. dUTP + H2O <=> dUMP + Diphosphate (R02100, EC 3.6.1.23). Catalysed by dUTP diphosphatase: dut (RX330_00350).
4. dUMP <=> dTMP. Reaction R02101 or R06613.
5. dTMP <=> dTDP. ATP + dTMP <=> ADP + dTDP (R02094, EC 2.7.4.9). Catalysed by dTMP kinase: tmk (RX330_20235).
6. dTDP <=> dTTP. ATP + dTDP <=> ADP + dTTP (R02093, EC 2.7.4.6). Catalysed by nucleoside-diphosphate kinase: ndk.

Reaction sequence 35:
1. L-Ornithine <=> L-Glutamate 5-semialdehyde. L-Ornithine + 2-Oxoglutarate <=> L-Glutamate 5-semialdehyde + L-Glutamate (R00667, EC 2.6.1.13). Catalysed by ornithine--oxo-acid transaminase: hpnO (RX330_26295), rocD (RX330_27005).
2. L-Glutamate 5-semialdehyde <=> (S)-1-Pyrroline-5-carboxylate. L-Glutamate 5-semialdehyde <=> (S)-1-Pyrroline-5-carboxylate + H2O (R03314). Non-enzymatic.
3. (S)-1-Pyrroline-5-carboxylate <=> L-Proline. L-Proline + NAD+ <=> (S)-1-Pyrroline-5-carboxylate + NADH + H+ (R01248, EC 1.5.1.2). Catalysed by pyrroline-5-carboxylate reductase: proC (RX330_05845). Alternatively: L-Proline + NADP+ <=> (S)-1-Pyrroline-5-carboxylate + NADPH + H+ (R01251, EC 1.5.1.2). Catalysed by pyrroline-5-carboxylate reductase: proC.
4. L-Proline <=> (S)-1-Pyrroline-5-carboxylate. Reaction R01253 (putA), as in step 1 of reaction sequence 23.

Reaction sequence 36 (genes listed for only part of it):
1. UMP <=> UDP. ATP + UMP <=> ADP + UDP (R00158, EC 2.7.4.22). Catalysed by uridylate kinase: pyrH (RX330_18345).
2. UDP <=> UTP. ATP + UDP <=> ADP + UTP (R00156, EC 2.7.4.6). Catalysed by nucleoside-diphosphate kinase: ndk.
3. UTP <=> CTP. Reaction R00571 or R00573.
4. CTP <=> CDP. ATP + CDP <=> ADP + CTP (R00570, EC 2.7.4.6). Catalysed by nucleoside-diphosphate kinase: ndk.

Reaction sequence 37 (genes listed for only part of it):
1. Sedoheptulose 7-phosphate <=> D-glycero-beta-D-manno-Heptose 7-phosphate. Reaction R05645.
2. D-glycero-beta-D-manno-Heptose 7-phosphate <=> D-glycero-beta-D-manno-Heptose 1,7-bisphosphate. ATP + D-glycero-beta-D-manno-Heptose 7-phosphate <=> ADP + D-glycero-beta-D-manno-Heptose 1,7-bisphosphate (R05646, EC 2.7.1.167). Catalysed by D-beta-D-heptose 7-phosphate kinase / D-beta-D-heptose 1-phosphate adenosyltransferase: rfaE1 (RX330_13395).
3. D-glycero-beta-D-manno-Heptose 1,7-bisphosphate <=> D-glycero-beta-D-manno-Heptose 1-phosphate. Reaction R05647.
4. D-glycero-beta-D-manno-Heptose 1-phosphate <=> ADP-D-glycero-beta-D-manno-heptose. ATP + D-glycero-beta-D-manno-Heptose 1-phosphate <=> Diphosphate + ADP-D-glycero-beta-D-manno-heptose (R05644, EC 2.7.7.70). Catalysed by D-beta-D-heptose 7-phosphate kinase / D-beta-D-heptose 1-phosphate adenosyltransferase: rfaE1.
5. ADP-D-glycero-beta-D-manno-heptose <=> ADP-L-glycero-beta-D-manno-heptose (R05176, EC 5.1.3.20). Catalysed by ADP-L-glycero-D-manno-heptose 6-epimerase: rfaD (RX330_13390).

Reaction sequence 38 (genes listed for only part of it):
1. Tetrahydrofolate <=> 5,10-Methylenetetrahydrofolate. 5,10-Methylenetetrahydrofolate + Glycine + H2O <=> Tetrahydrofolate + L-Serine (R00945, EC 2.1.2.1). Catalysed by glycine hydroxymethyltransferase: glyA (RX330_17620).
2. 5,10-Methylenetetrahydrofolate <=> 5,10-Methenyltetrahydrofolate. 5,10-Methylenetetrahydrofolate + NADP+ <=> 5,10-Methenyltetrahydrofolate + NADPH (R01220, EC 1.5.1.5). Catalysed by methylenetetrahydrofolate dehydrogenase (NADP+) / methenyltetrahydrofolate cyclohydrolase: folD (RX330_01425).
3. 5,10-Methenyltetrahydrofolate <=> 10-Formyltetrahydrofolate. 5,10-Methenyltetrahydrofolate + H2O <=> 10-Formyltetrahydrofolate + H+ (R01655, EC 3.5.4.9). Catalysed by methylenetetrahydrofolate dehydrogenase (NADP+) / methenyltetrahydrofolate cyclohydrolase: folD.
4. 10-Formyltetrahydrofolate <=> Tetrahydrofolate. Reaction R00943.

Reaction sequence 39 (genes listed for only part of it):
1. L-Histidine <=> Urocanate. L-Histidine <=> Urocanate + Ammonia (R01168, EC 4.3.1.3). Catalysed by histidine ammonia-lyase: hutH (RX330_27875).
2. Urocanate <=> 4-Imidazolone-5-propanoate. 4-Imidazolone-5-propanoate <=> Urocanate + H2O (R02914, EC 4.2.1.49). Catalysed by urocanate hydratase: hutU (RX330_27870).
3. 4-Imidazolone-5-propanoate <=> N-Formimino-L-glutamate. 4-Imidazolone-5-propanoate + H2O <=> N-Formimino-L-glutamate (R02288, EC 3.5.2.7). Catalysed by imidazolonepropionase: hutI (RX330_27880).
4. N-Formimino-L-glutamate <=> N-Formyl-L-glutamate. Reaction R02286.
5. N-Formyl-L-glutamate <=> L-Glutamate. Reaction R00525.

Reaction sequence 40 (genes listed for only part of it):
1. L-Aspartate <=> Iminoaspartate. Reaction R00481 or R07410 or R07407.
2. Iminoaspartate <=> Quinolinate. Quinolinate + 2 H2O + Orthophosphate <=> Iminoaspartate + Glycerone phosphate (R04292, EC 2.5.1.72). Catalysed by quinolinate synthase: nadA (RX330_09630).
3. Quinolinate <=> Nicotinate D-ribonucleotide. Nicotinate D-ribonucleotide + Diphosphate + CO2 <=> Quinolinate + 5-Phospho-alpha-D-ribose 1-diphosphate (R03348, EC 2.4.2.19). Catalysed by nicotinate-nucleotide pyrophosphorylase (carboxylating): nadC (RX330_09620).
4. Nicotinate D-ribonucleotide <=> Deamino-NAD+. Reaction R03005.
5. Deamino-NAD+ <=> NAD+. ATP + Deamino-NAD+ + Ammonia <=> AMP + Diphosphate + NAD+ (R00189, EC 6.3.1.5). Catalysed by NAD+ synthase: RX330_23380.

Reaction sequence 41 (genes listed for only part of it):
1. Glycine + Lipoylprotein <=> [Protein]-S8-aminomethyldihydrolipoyllysine + CO2. Reaction R03425.
2. [Protein]-S8-aminomethyldihydrolipoyllysine + Tetrahydrofolate <=> Dihydrolipoylprotein + 5,10-Methylenetetrahydrofolate + Ammonia (R04125, EC 2.1.2.10). Catalysed by glycine cleavage system T protein (aminomethyltransferase): gcvT (RX330_14210).
3. Dihydrolipoylprotein <=> Lipoylprotein. Dihydrolipoylprotein + NAD+ <=> Lipoylprotein + NADH + H+ (R03815, EC 1.8.1.4). Catalysed by dihydrolipoyl dehydrogenase: lpdA.
4. From the substrate of step 2: Glycine + Tetrahydrofolate <=> Ammonia + 5,10-Methylenetetrahydrofolate. Glycine + Tetrahydrofolate + NAD+ <=> 5,10-Methylenetetrahydrofolate + Ammonia + CO2 + NADH + H+ (R01221, EC 1.4.1.27). Catalysed by dihydrolipoyl dehydrogenase: lpdA; glycine cleavage system T protein (aminomethyltransferase): gcvT; glycine cleavage system H protein: gcvH (RX330_14205).

Reaction sequence 42 (genes listed for only part of it):
1. L-Methionine <=> S-Adenosyl-L-methionine. Orthophosphate + Diphosphate + S-Adenosyl-L-methionine <=> ATP + L-Methionine + H2O (R00177, EC 2.5.1.6). Catalysed by S-adenosylmethionine synthetase: metK (RX330_13330).
2. S-Adenosyl-L-methionine <=> S-Adenosyl-L-homocysteine. Reaction R04858.
3. S-Adenosyl-L-homocysteine <=> L-Homocysteine. S-Adenosyl-L-homocysteine + H2O <=> Adenosine + L-Homocysteine (R00192, EC 3.13.2.1). Catalysed by adenosylhomocysteinase: ahcY (RX330_13335).
4. L-Serine + L-Homocysteine <=> L-Cystathionine. Reaction R01290.

Reaction sequence 43 (genes listed for only part of it):
1. Phosphoenolpyruvate <=> Oxaloacetate. Orthophosphate + Oxaloacetate <=> H2O + Phosphoenolpyruvate + CO2 (R00345, EC 4.1.1.31). Catalysed by phosphoenolpyruvate carboxylase: ppc (RX330_26525).
2. Oxaloacetate <=> (S)-Malate. Reaction R00343.
3. (S)-Malate <=> Pyruvate + CO2. Reaction R00216.
4. Pyruvate <=> Phosphoenolpyruvate. ATP + Pyruvate + Orthophosphate <=> AMP + Phosphoenolpyruvate + Diphosphate (R00206, EC 2.7.9.1). Catalysed by pyruvate, orthophosphate dikinase: ppdK (RX330_09610).

Reaction sequence 44:
1. Starch <=> D-Glucose 1-phosphate. Starch + Orthophosphate <=> Amylose + D-Glucose 1-phosphate (R02111, EC 2.4.1.1). Catalysed by glycogen phosphorylase: RX330_03765; 4-alpha-glucanotransferase: malQ (RX330_30285).
2. D-Glucose 1-phosphate <=> D-Glucose 6-phosphate (R08639, EC 5.4.2.2). Catalysed by phosphoglucomutase: pgm.

Reaction sequence 45 (genes listed for only part of it):
1. GMP <=> Guanosine. GMP + H2O <=> Guanosine + Orthophosphate (R01227, EC 3.1.3.5). Catalysed by 5'/3'-nucleotidase: surE (RX330_18835).
2. Guanosine <=> Guanine. Reaction R02147.
3. Guanine <=> Xanthine. Guanine + H2O <=> Xanthine + Ammonia (R01676, EC 3.5.4.3). Catalysed by guanine deaminase: guaD (RX330_22950).
4. Xanthine <=> Urate. Reaction R02103 or R02107.

Reaction sequence 46 (genes listed for only part of it):
1. D-Glucose 1-phosphate <=> CDP-glucose. CTP + D-Glucose 1-phosphate <=> Diphosphate + CDP-glucose (R00956, EC 2.7.7.33). Catalysed by glucose-1-phosphate cytidylyltransferase: rfbF (RX330_12745), rfbF (RX330_13025).
2. CDP-glucose <=> CDP-4-dehydro-6-deoxy-D-glucose. CDP-glucose <=> CDP-4-dehydro-6-deoxy-D-glucose + H2O (R02426, EC 4.2.1.45). Catalysed by CDP-glucose 4,6-dehydratase: rfbG (RX330_13030).
3. CDP-4-dehydro-6-deoxy-D-glucose <=> CDP-4-dehydro-3,6-dideoxy-D-glucose. Reaction R03391 or R03392.
4. CDP-4-dehydro-3,6-dideoxy-D-glucose <=> CDP-abequose. Reaction R08711.

Reaction sequence 47 (genes listed for only part of it):
1. S,S-Dimethyl-beta-propiothetin <=> 3-(Methylthio)propanoate. Reaction R10333.
2. 3-(Methylthio)propanoate <=> 3-(Methylthio)propanoyl-CoA. ATP + 3-(Methylthio)propanoate + CoA <=> AMP + Diphosphate + 3-(Methylthio)propanoyl-CoA (R10820, EC 6.2.1.44). Catalysed by 3-(methylthio)propionyl---CoA ligase: RX330_20195.
3. 3-(Methylthio)propanoyl-CoA <=> 3-(Methylthio)acryloyl-CoA. 3-(Methylthio)propanoyl-CoA + Acceptor <=> 3-(Methylthio)acryloyl-CoA + Reduced acceptor (R11130, EC 1.3.99.41). Catalysed by 3-(methylsulfanyl)propanoyl-CoA dehydrogenase: RX330_03815, RX330_28235.
4. 3-(Methylthio)acryloyl-CoA <=> Methanethiol + Acetaldehyde. Reaction R10936.

Name of this pathway: Metabolic pathways - Bradyrhizobium sp. NDS-1
KEGG pathway bran01100
